D-galactose detoxification in an organism or community that the file does not name
Subsystem of gapseq_com (YunliEricHsieh/IMIC), a genome-scale metabolic model of an organism or community that the file does not name. It holds 6 reactions and 18 genes.
The model file names no subsystems; reactions are grouped by the subsystem or pathway that their identifiers have in BiGG, VMH, KEGG or MetaCyc, so a group may be only a fragment of its pathway.

- UDP-glucose-c0 → UDP-galactose-c0 in the c 8. UDP-glucose 4-epimerase, encoded by HLX50_23620.
- UDP-galactose-c0 → UDP-glucose-c0 in the c 8. UDP-glucose 4-epimerase, encoded by HLX50_01105 or HLX50_07105 or HLX50_07185 or HLX50_07970 or HLX50_19530 or HLX50_20155 or HLX50_22685 or HLX50_23205.
- UDP-N-acetylglucosamine-c0 → UDP-N-acetyl-D-galactosamine-c0 in the c 8. UDP-N-acetyl-D-glucosamine 4-epimerase, encoded by HLX50_07980 or HLX50_20130.
- UDP-N-acetyl-D-galactosamine-c0 → UDP-N-acetylglucosamine-c0 in the c 8. UDP-N-acetyl-D-glucosamine 4-epimerase, encoded by HLX50_05355 or HLX50_09775 or HLX50_10420 or HLX50_18945 or HLX50_19225.
- dTDPglucose-c0 → dTDP-galactose-c0 in the c 8. dTDPglucose 4-epimerase, encoded by HLX50_18905.
- dTDP-galactose-c0 → dTDPglucose-c0 in the c 8. dTDPglucose 4-epimerase, encoded by HLX50_11865.